AGORA 1.03 Bifidobacterium animalis lactis DSM 10140: Lysine metabolism
Organism: Bifidobacterium animalis lactis DSM 10140
8 reactions and 7 genes.

reaction | equation | compartment | EC | gene rule | PMID
dihydrodipicolinate synthase | L-Aspartate 4-semialdehyde + pyruvate -> 2,3-Dihydrodipicolinate + 2 Water + proton | cytosol | - | 555970.12.peg.1345 | -
dihydrodipicolinate reductase (NADPH) | 2,3-Dihydrodipicolinate + proton + Nicotinamide adenine dinucleotide phosphate - reduced -> Nicotinamide adenine dinucleotide phosphate + 2,3,4,5-Tetrahydrodipicolinate | cytosol | 1.3.1.26 | 555970.12.peg.1346 | -
tetrahydrodipicolinate succinylase | Water + Succinyl-CoA + 2,3,4,5-Tetrahydrodipicolinate -> Coenzyme A + N-Succinyl-2-L-amino-6-oxoheptanedioate | cytosol | 2.3.1.117 | 555970.12.peg.556 | -
succinyldiaminopimelate transaminase | 2-Oxoglutarate + N-Succinyl-LL-2,6-diaminoheptanedioate <-> L-glutamate(1-) + N-Succinyl-2-L-amino-6-oxoheptanedioate | cytosol | 2.6.1.17 | 555970.12.peg.743 | -
L-2-Amino-6-oxopimelate conversion to 2,3,4,5-Tetrahydrodipicolinate (spontaneous) | L-2-Amino-6-oxopimelate -> Water + proton + 2,3,4,5-Tetrahydrodipicolinate | cytosol | - | - | -
succinyl-diaminopimelate desuccinylase | Water + N-Succinyl-LL-2,6-diaminoheptanedioate -> LL-2,6-Diaminoheptanedioate + Succinate | cytosol | 3.5.1.18 | 555970.12.peg.314 | -
diaminopimelate epimerase | LL-2,6-Diaminoheptanedioate <-> meso-2,6-Diaminoheptanedioate | cytosol | 5.1.1.7 | 555970.12.peg.1279 | -
diaminopimelate decarboxylase | meso-2,6-Diaminoheptanedioate + proton -> carbon dioxide + L-lysinium(1+) | cytosol | 4.1.1.20 | 555970.12.peg.1429 | -

Genes: 555970.12.peg.1429, 555970.12.peg.1279, 555970.12.peg.1346, 555970.12.peg.1345, 555970.12.peg.314, 555970.12.peg.743, 555970.12.peg.556